akk_GCF_018847135.1 (Zhangjyfree/fast-mic-manuscript): 3-methylbutanol biosynthesis (engineered)
Organism: an organism or community that the file does not name
9 reactions and 9 genes.

1. (2R,3S)-3-methylmalate:NAD+ oxidoreductase, EC 1.1.1.85
   NAD + D-erythro-3-Methylmalate → CO2 + NADH + 2-Oxobutyrate  (cytosol)
   Genes: NZ_CP072025_1_920

2. Glycerol:NAD+ oxidoreductase, EC 1.1.1.21
   NAD + Glycerol ⇌ H+ + NADH + D-Glyceraldehyde  (cytosol)
   Genes: NZ_CP072025_1_1048 or NZ_CP072025_1_1653 or NZ_CP072025_1_2416 or NZ_CP072025_1_2447

3. acetyl-CoA:3-methyl-2-oxobutanoate C-acetyltransferase (thioester-hydrolysing, carboxymethyl-forming), EC 2.3.3.13
   H2O + Acetyl-CoA + 3-Methyl-2-oxobutanoate → H+ + CoA + 2-Isopropylmalate  (cytosol)
   Genes: NZ_CP072025_1_58 or NZ_CP072025_1_72

4. 2-Isopropylmalate hydro-lyase, EC 4.2.1.33
   2-Isopropylmalate ⇌ H2O + 2-Isopropylmaleate  (cytosol)
   Genes: NZ_CP072025_1_750 and NZ_CP072025_1_751

5. 3-Isopropylmalate hydro-lyase, EC 4.2.1.33
   3-Isopropylmalate ⇌ H2O + 2-Isopropylmaleate  (cytosol)
   Genes: NZ_CP072025_1_750 and NZ_CP072025_1_751

6. 3-isopropylmalate dehydratase, EC 4.2.1.33
   2-Isopropylmalate ⇌ 3-Isopropylmalate  (cytosol)
   Genes: NZ_CP072025_1_750 and NZ_CP072025_1_751

7. 3-Isopropylmalate:NAD+ oxidoreductase, EC 1.1.1.85
   NAD + 3-Isopropylmalate ⇌ H+ + NADH + 2-isopropyl-3-oxosuccinate  (cytosol)
   Genes: NZ_CP072025_1_920

8. 2-Oxo-4-methyl-3-carboxypentanoate decarboxylation, EC 1.1.1.85
   H+ + 2-isopropyl-3-oxosuccinate → CO2 + 4MOP  (cytosol)

9. 3-isopropylmalate dehydrogenase, EC 1.1.1.85
   NAD + 3-Isopropylmalate → CO2 + NADH + 4MOP  (cytosol)
   Genes: NZ_CP072025_1_920